Pathway: Exopolysaccharide biosynthesis - Pseudomonas putida DLL-E4
KEGG pathway ppud00543
Organism: Pseudomonas putida DLL-E4 (Prokaryotes > Bacteria > other Gammaproteobacteria > Pseudomonas)
Derived from the reference map by orthology, which does not show that the pathway is active here.
Class: Metabolism > Glycan biosynthesis and metabolism

Extracellular polysaccharides or exopolysaccharides (EPS) are diverse macromolecules synthesized by microorganisms and secreted into the surrounding environment. Major parts of biofilms for bacterial communities are formed by exopolysaccharides, such as colonic acid, alginate, Psl polysaccharide, poly-N-acetyl-glucosamine and vibrio polysaccharide. Other examples of EPSs include amylovoran and stewartan in plant-pathogenic bacteria, as well as industrially used xanthan.

## Genes
DW66_4795: glycosyl transferase Alg8 [K19290; EC 2.4.1.33]
DW66_4796: type IV pilus assembly PilZ [K19291; EC 2.4.1.33]
DW66_4802: alginate o-acetyltransferase AlgI [K19294]
DW66_4803: protein AlgJ [K19295]
DW66_4804: alginate O-acetyltransferase [K19296]
DW66_4800: alginate biosynthesis protein AlgX [K19293]
DW66_1981: group 1 glycosyl transferase [K21001]
DW66_0231: serine O-acetyltransferase [K00640; EC 2.3.1.30]
DW66_0869: serine O-acetyltransferase [K00640; EC 2.3.1.30]
DW66_3049: serine O-acetyltransferase [K00640; EC 2.3.1.30]
DW66_2219: acyltransferase 3 [K16568]
